418136.12 (emmamglass/PATHGENN): Chloroalkane and chloroalkene degradation
Organism: Francisella tularensis subsp. tularensis WY96-3418
8 reactions and 5 genes.
The model file names no subsystems; reactions are grouped by the subsystem or pathway that their identifiers have in BiGG, VMH, KEGG or MetaCyc, so a group may be only a fragment of its pathway.
The model names genes by KEGG entries, such as blab:EYS05_10065. These are probably homologs, not this organism's own genes.

1. Reduced Ferredoxin:Acetylene Oxidoreductase (Atp-Hydrolysing) (rxn06926_c), EC 1.18.6.1
   Ethyne + H2O + ATP + H+ + Reducedferredoxin ⇌ Ethylene + ADP + Phosphate + Oxidizedferredoxin  (cytosol)
   Genes: blab:EYS05_10065

2. cis-1,3-Dichloropropene chlorohydrolase (rxn03669_c), EC 3.8.1.5
   cis-1,3-Dichloropropene + H2O ⇌ H+ + Cl- + cis-3-Chloro-2-propene-1-ol  (cytosol)
   Genes: dia:Dtpsy_1592

3. 1,2-Dichloroethane halidohydrolase (rxn03596_c), EC 3.8.1.5
   Dutch liquid + H2O ⇌ 2-Chloroethanol + H+ + Cl-  (cytosol)
   Genes: dia:Dtpsy_1592

4. trans-1,3-Dichloropropene chlorohydrolase (rxn03668_c), EC 3.8.1.5
   trans-1,3-Dichloropropene + H2O ⇌ trans-3-Chloro-2-propene-1-ol + H+ + Cl-  (cytosol)
   Genes: dia:Dtpsy_1592

5. 2-Chloroethanol:Cytochrome C Oxidoreductase (rxn03597_c), EC 1.1.2.8
   2-Chloroethanol + Pyrroloquinoline-quinone → 2-Chloroethanal + PQQH2  (cytosol)
   Genes: mars:A8C75_12620

6. Chloroacetaldehyde:NAD+ oxidoreductase (rxn03598_c), EC 1.2.1.-, 1.2.1.3
   H2O + NAD + 2-Chloroethanal ⇌ Chloroacetic acid + NADH + 2 H+  (cytosol)
   Genes: ftw:FTW_0988

7. cis-3-Chloro-2-propene-1-ol:NAD+ oxidoreductase (rxn14089_c), EC 1.1.1.1
   cis-3-Chloro-2-propene-1-ol + NAD ⇌ cis-3-Chloroallyl aldehyde + NADH + H+  (cytosol)
   Genes: ftm:FTM_0472

8. rxn06890 (rxn06890_c), EC 1.2.1.3
   H2O + cis-3-Chloroallyl aldehyde → cis-3-Chloroacrylic acid + 3 H+  (cytosol)
   Genes: ftw:FTW_0988